One subsystem of blankName (QuantitativeBiology/ai-hackathon-humangem), a genome-scale metabolic model of Homo sapiens: 51 reactions and 7 genes.

reaction | equation | compartment | EC | gene rule | PMID
MAR20021 | mead acid + O2 + FMNH2 -> H2O + 19-hydroxy-(5Z,8Z,11Z)-eicosatrienoate + FMN | endoplasmic reticulum | - | CYP2E1 | -
MAR20022 | O2 + FMNH2 + mead acid -> 19-hydroxy-(5Z,8Z,11Z)-eicosatrienoate + H2O + FMN | inner mitochondria | - | CYP2E1 | -
MAR20023 | EPA + O2 + FMNH2 -> H2O + FMN + 19-hydroxy-(5Z,8Z,11Z,14Z,17Z)-eicosapentaenoate | endoplasmic reticulum | - | CYP2E1 | -
MAR20024 | O2 + FMNH2 + EPA -> H2O + FMN + 19-hydroxy-(5Z,8Z,11Z,14Z,17Z)-eicosapentaenoate | inner mitochondria | - | CYP2E1 | -
MAR20025 | DHA + O2 + FMNH2 -> H2O + FMN + 21-hydroxy-(4Z,7Z,10Z,13Z,16Z,19Z)-docosahexaenoate | endoplasmic reticulum | - | CYP2E1 | -
MAR20026 | O2 + FMNH2 + DHA -> H2O + FMN + 21-hydroxy-(4Z,7Z,10Z,13Z,16Z,19Z)-docosahexaenoate | inner mitochondria | - | CYP2E1 | -
MAR20027 | lauric acid + O2 + FMNH2 -> H2O + FMN + 11-hydroxydodecanoate | endoplasmic reticulum | - | CYP2E1 | -
MAR20028 | O2 + FMNH2 + lauric acid -> H2O + FMN + 11-hydroxydodecanoate | inner mitochondria | - | CYP2E1 | -
MAR20030 | O2 + FMNH2 + myristic acid -> H2O + FMN + 13-hydroxytetradecanoate | inner mitochondria | - | CYP2E1 | -
MAR20031 | H+ + NADPH + O2 + PNP -> H2O + NADP+ + 4-nitrocatechol | endoplasmic reticulum | 1.14.13.n7 | CYP2E1 | -
MAR20032 | H+ + O2 + NADPH + PNP -> H2O + 4-nitrocatechol + NADP+ | inner mitochondria | 1.14.13.n7 | CYP2E1 | -
MAR20046 | H2O + NAD+ + hexadecenal -> 2 H+ + NADH + (E)-hexadec-2-enoate | endoplasmic reticulum | 1.2.1.3 | ALDH3A2 | -
MAR20047 | H2O + hexadecenal + NAD+ -> 2 H+ + NADH + (E)-hexadec-2-enoate | cytosol | 1.2.1.3 | ALDH3A2 | -
MAR20048 | 2 H+ + NADH + palmitate -> H2O + hexadecanal + NAD+ | endoplasmic reticulum | 1.2.1.48 | ALDH3A2 | -
MAR20049 | H2O + NAD+ + 22-oxodocosanoate -> 2 H+ + NADH + Docosanedioicacid | endoplasmic reticulum | - | ALDH3A2 | -
MAR20050 | H2O + NAD+ + 22-oxodocosanoate -> 2 H+ + NADH + Docosanedioicacid | cytosol | - | ALDH3A2 | -
MAR20051 | H2O + NAD+ + 2(S)-pristanal -> 2 H+ + NADH + pristanic acid | endoplasmic reticulum | - | ALDH3A2 | -
MAR20053 | H2O + NAD+ + octadecanal -> 2 H+ + NADH + stearate | endoplasmic reticulum | 1.2.1.48 | ALDH3A2 | -
MAR20054 | H2O + NAD+ + octadecanal -> 2 H+ + NADH + stearate | cytosol | 1.2.1.48 | ALDH3A2 | -
MAR20055 | 2 H+ + lauric acid + NADH -> H2O + NAD+ + dodecanal | endoplasmic reticulum | 1.2.1.3, 1.2.1.48, 1.2.1.5 | ALDH3A2 | -
MAR20057 | H2O + NAD+ + decanal -> 2 H+ + NADH + decanoic acid | endoplasmic reticulum | 1.2.1.3, 1.2.1.48, 1.2.1.5 | ALDH3A2 | -
MAR20058 | H2O + NAD+ + decanal -> decanoic acid + 2 H+ + NADH | cytosol | 1.2.1.3, 1.2.1.48, 1.2.1.5 | ALDH3A2 | -
MAR20059 | H2O + NAD+ + tetradecanal -> 2 H+ + myristic acid + NADH | endoplasmic reticulum | 1.2.1.48, 1.2.1.5 | ALDH3A2 | -
MAR20029 | myristic acid + O2 + FMNH2 -> H2O + FMN + 13-hydroxytetradecanoate | endoplasmic reticulum | - | CYP2E1 | -
MAR20060 | H2O + NAD+ + tetradecanal -> 2 H+ + myristic acid + NADH | cytosol | 1.2.1.48, 1.2.1.5 | ALDH3A2 | -
MAR20062 | H2O + NAD+ + heptanal -> 2 H+ + NADH + heptylic acid | endoplasmic reticulum | 1.2.1.3, 1.2.1.5 | ALDH3A2 | -
MAR20063 | H2O + NAD+ + heptanal -> 2 H+ + heptylic acid + NADH | cytosol | 1.2.1.3, 1.2.1.5 | ALDH3A2 | -
MAR20067 | NAD+ + all-trans-4-hydroxyretinol -> H+ + NADH + all-trans-4-hydroxyretinal | cytosol | 1.1.1.1 | ADH1B | -
MAR20073 | H2O + N-(5Z,8Z,11Z,14Z-eicosatetraenoyl)-sphinganine -> arachidonate + sphinganine | endoplasmic reticulum | - | ACER3 | -
MAR20074 | H2O + N-(5Z,8Z,11Z,14Z-eicosatetraenoyl)-sphinganine -> sphinganine + arachidonate | Golgi apparatus | - | ACER3 | -
MAR20075 | H2O + N-(5Z,8Z,11Z,14Z-eicosatetraenoyl)-(4R)-hydroxysphinganine -> arachidonate + phytosphingosine | endoplasmic reticulum | - | ACER3 | -
MAR20076 | H2O + N-(5Z,8Z,11Z,14Z-eicosatetraenoyl)-(4R)-hydroxysphinganine -> phytosphingosine + arachidonate | Golgi apparatus | - | ACER3 | -
MAR20077 | H2O + N-(11Z-eicosenoyl)-sphing-4-enine -> cis-gondoic acid + sphingosine | endoplasmic reticulum | - | ACER3 | -
MAR20078 | H2O + N-(11Z-eicosenoyl)-sphing-4-enine -> sphingosine + cis-gondoic acid | Golgi apparatus | - | ACER3 | -
MAR20079 | H2O + N-(11Z-eicosenoyl)-sphinganine -> cis-gondoic acid + sphinganine | endoplasmic reticulum | - | ACER3 | -
MAR20080 | H2O + N-(11Z-eicosenoyl)-sphinganine -> sphinganine + cis-gondoic acid | Golgi apparatus | - | ACER3 | -
MAR20081 | H2O + N-(11Z-eicosenoyl)-(4R)-hydroxysphinganine -> cis-gondoic acid + phytosphingosine | endoplasmic reticulum | - | ACER3 | -
MAR20082 | H2O + N-(11Z-eicosenoyl)-(4R)-hydroxysphinganine -> phytosphingosine + cis-gondoic acid | Golgi apparatus | - | ACER3 | -
MAR20083 | H2O + N-(9Z-octadecenoyl)-sphing-4-enine -> oleate + sphingosine | endoplasmic reticulum | - | ACER3 | -
MAR20084 | H2O + N-(9Z-octadecenoyl)-sphing-4-enine -> sphingosine + elaidate | Golgi apparatus | - | ACER3 | -
MAR20085 | H2O + N-(9Z-octadecenoyl)-sphinganine -> oleate + sphinganine | endoplasmic reticulum | - | ACER3 | -
MAR20086 | H2O + N-(9Z-octadecenoyl)-sphinganine -> sphinganine + elaidate | Golgi apparatus | - | ACER3 | -
MAR20087 | H2O + N-(9Z-octadecenoyl)-(4R)-hydroxysphinganine -> oleate + phytosphingosine | endoplasmic reticulum | - | ACER3 | -
MAR20088 | H2O + N-(9Z-octadecenoyl)-(4R)-hydroxysphinganine -> phytosphingosine + elaidate | Golgi apparatus | - | ACER3 | -
MAR20093 | H2O + Hexadecenoyl Ethanolamide, C16:1-Ethanolamide (Delta 9) -> ethanolamine + palmitate | cytosol | 3.5.1.60, 3.5.1.99 | NAAA | -
MAR20016 | 2 H+ + NADH + palmitate -> H2O + hexadecanal + NAD+ | cytosol | 1.2.1.48 | ALDH3B2 or ALDH3B2 or ALDH3B1 or ALDH3A2 | -
MAR20094 | H2O + C12:0-Ethanolamide, Didecanoyl Ethanolamide -> ethanolamine + lauric acid | cytosol | 3.5.1.99 | NAAA | -
MAR20056 | 2 H+ + lauric acid + NADH -> H2O + NAD+ + dodecanal | cytosol | 1.2.1.3, 1.2.1.48, 1.2.1.5 | ALDH3A2 | -
MAR20095 | H2O + C14:0-Ethanolamide, Tetradecanoyl Ethanolamide -> ethanolamine + myristic acid | cytosol | 3.5.1.99 | NAAA | -
MAR20096 | H2O + N-hexadecanoylsphing-4-enine -> palmitate + sphingosine | cytosol | 3.5.1.23 | NAAA | -
MAR20097 | H2O + N-dodecanoylsphing-4-enine -> lauric acid + sphingosine | cytosol | 3.5.1.23 | NAAA | -

Genes: ALDH3B2, ALDH3B1, ALDH3A2, CYP2E1, ADH1B, ACER3, NAAA

Subsystem: Fatty acid metabolism